A KEGG organism pathway
Organism: Rickettsia conorii subsp. heilongjiangensis (Prokaryotes > Bacteria > Alphaproteobacteria > Rickettsia)
Projected from a reference pathway through KEGG orthologs, so not all of it need apply to this organism.
Only part of this genome's gene assignments is listed here.

Reaction sequence 1:
1. Acetyl-[acyl-carrier protein] + Malonyl-[acyl-carrier protein] => Acetoacetyl-[acp]. Acetyl-[acyl-carrier protein] + Malonyl-[acyl-carrier protein] <=> Acetoacetyl-[acp] + CO2 + Acyl-carrier protein (R04355, EC 2.3.1.179). Catalysed by 3-oxoacyl-[acyl-carrier-protein] synthase II: Rh054_06475.
2. Acetoacetyl-[acp] <=> (3R)-3-Hydroxybutanoyl-[acyl-carrier protein]. (3R)-3-Hydroxybutanoyl-[acyl-carrier protein] + NADP+ <=> Acetoacetyl-[acp] + NADPH + H+ (R04533, EC 1.1.1.100). Catalysed by 3-oxoacyl-[acyl-carrier protein] reductase: fabG (Rh054_06465).
3. (3R)-3-Hydroxybutanoyl-[acyl-carrier protein] <=> But-2-enoyl-[acyl-carrier protein]. (3R)-3-Hydroxybutanoyl-[acyl-carrier protein] <=> But-2-enoyl-[acyl-carrier protein] + H2O (R04428, EC 4.2.1.59). Catalysed by 3-hydroxyacyl-[acyl-carrier-protein] dehydratase: fabZ (Rh054_00040).
4. But-2-enoyl-[acyl-carrier protein] <=> Butyryl-[acp]. Butyryl-[acp] + NAD+ <=> But-2-enoyl-[acyl-carrier protein] + NADH + H+ (R04429, EC 1.3.1.9). Catalysed by enoyl-[acyl-carrier protein] reductase I: Rh054_02835. Alternatively: Butyryl-[acp] + NADP+ <=> But-2-enoyl-[acyl-carrier protein] + NADPH + H+ (R04430, EC 1.3.1.10). Catalysed by enoyl-[acyl-carrier protein] reductase I: Rh054_02835.
5. Butyryl-[acp] + Malonyl-[acyl-carrier protein] => 3-Oxohexanoyl-[acp]. Butyryl-[acp] + Malonyl-[acyl-carrier protein] <=> 3-Oxohexanoyl-[acp] + CO2 + Acyl-carrier protein (R04952, EC 2.3.1.179). Catalysed by 3-oxoacyl-[acyl-carrier-protein] synthase II: Rh054_06475.
6. 3-Oxohexanoyl-[acp] <=> (3R)-3-Hydroxyhexanoyl-[acyl-carrier protein]. (3R)-3-Hydroxyhexanoyl-[acyl-carrier protein] + NADP+ <=> 3-Oxohexanoyl-[acp] + NADPH + H+ (R04953, EC 1.1.1.100). Catalysed by 3-oxoacyl-[acyl-carrier protein] reductase: fabG.
7. (3R)-3-Hydroxyhexanoyl-[acyl-carrier protein] <=> trans-Hex-2-enoyl-[acp]. (3R)-3-Hydroxyhexanoyl-[acyl-carrier protein] <=> trans-Hex-2-enoyl-[acp] + H2O (R04954, EC 4.2.1.59). Catalysed by 3-hydroxyacyl-[acyl-carrier-protein] dehydratase: fabZ.
8. trans-Hex-2-enoyl-[acp] <=> Hexanoyl-[acp]. Hexanoyl-[acp] + NAD+ <=> trans-Hex-2-enoyl-[acp] + NADH + H+ (R04955, EC 1.3.1.9). Catalysed by enoyl-[acyl-carrier protein] reductase I: Rh054_02835. Alternatively: Hexanoyl-[acp] + NADP+ <=> trans-Hex-2-enoyl-[acp] + NADPH + H+ (R04956, EC 1.3.1.10). Catalysed by enoyl-[acyl-carrier protein] reductase I: Rh054_02835.
9. Hexanoyl-[acp] + Malonyl-[acyl-carrier protein] => 3-Oxooctanoyl-[acp]. Hexanoyl-[acp] + Malonyl-[acyl-carrier protein] <=> 3-Oxooctanoyl-[acp] + CO2 + Acyl-carrier protein (R04957, EC 2.3.1.179). Catalysed by 3-oxoacyl-[acyl-carrier-protein] synthase II: Rh054_06475.
10. 3-Oxooctanoyl-[acp] <=> (3R)-3-Hydroxyoctanoyl-[acyl-carrier protein]. (3R)-3-Hydroxyoctanoyl-[acyl-carrier protein] + NADP+ <=> 3-Oxooctanoyl-[acp] + NADPH + H+ (R04536, EC 1.1.1.100). Catalysed by 3-oxoacyl-[acyl-carrier protein] reductase: fabG.
11. (3R)-3-Hydroxyoctanoyl-[acyl-carrier protein] <=> trans-Oct-2-enoyl-[acp]. (3R)-3-Hydroxyoctanoyl-[acyl-carrier protein] <=> trans-Oct-2-enoyl-[acp] + H2O (R04537, EC 4.2.1.59). Catalysed by 3-hydroxyacyl-[acyl-carrier-protein] dehydratase: fabZ.
12. trans-Oct-2-enoyl-[acp] <=> Octanoyl-[acp]. Octanoyl-[acp] + NAD+ <=> trans-Oct-2-enoyl-[acp] + NADH + H+ (R04958, EC 1.3.1.9). Catalysed by enoyl-[acyl-carrier protein] reductase I: Rh054_02835. Alternatively: Octanoyl-[acp] + NADP+ <=> trans-Oct-2-enoyl-[acp] + NADPH + H+ (R04959, EC 1.3.1.10). Catalysed by enoyl-[acyl-carrier protein] reductase I: Rh054_02835.
13. Octanoyl-[acp] + Malonyl-[acyl-carrier protein] => 3-Oxodecanoyl-[acp]. Octanoyl-[acp] + Malonyl-[acyl-carrier protein] <=> 3-Oxodecanoyl-[acp] + CO2 + Acyl-carrier protein (R04960, EC 2.3.1.179). Catalysed by 3-oxoacyl-[acyl-carrier-protein] synthase II: Rh054_06475.
14. 3-Oxodecanoyl-[acp] <=> (3R)-3-Hydroxydecanoyl-[acyl-carrier protein]. (3R)-3-Hydroxydecanoyl-[acyl-carrier protein] + NADP+ <=> 3-Oxodecanoyl-[acp] + NADPH (R04534, EC 1.1.1.100). Catalysed by 3-oxoacyl-[acyl-carrier protein] reductase: fabG.
15. (3R)-3-Hydroxydecanoyl-[acyl-carrier protein] <=> trans-Dec-2-enoyl-[acp]. (3R)-3-Hydroxydecanoyl-[acyl-carrier protein] <=> trans-Dec-2-enoyl-[acp] + H2O (R04535, EC 4.2.1.59). Catalysed by 3-hydroxyacyl-[acyl-carrier-protein] dehydratase: fabZ.
16. trans-Dec-2-enoyl-[acp] <=> Decanoyl-[acp]. Decanoyl-[acp] + NAD+ <=> trans-Dec-2-enoyl-[acp] + NADH + H+ (R04961, EC 1.3.1.9). Catalysed by enoyl-[acyl-carrier protein] reductase I: Rh054_02835. Alternatively: Decanoyl-[acp] + NADP+ <=> trans-Dec-2-enoyl-[acp] + NADPH + H+ (R04962, EC 1.3.1.10). Catalysed by enoyl-[acyl-carrier protein] reductase I: Rh054_02835.
17. Decanoyl-[acp] + Malonyl-[acyl-carrier protein] => 3-Oxododecanoyl-[acp]. Decanoyl-[acp] + Malonyl-[acyl-carrier protein] <=> 3-Oxododecanoyl-[acp] + CO2 + Acyl-carrier protein (R04963, EC 2.3.1.179). Catalysed by 3-oxoacyl-[acyl-carrier-protein] synthase II: Rh054_06475.
18. 3-Oxododecanoyl-[acp] <=> (3R)-3-Hydroxydodecanoyl-[acyl-carrier protein]. (3R)-3-Hydroxydodecanoyl-[acyl-carrier protein] + NADP+ <=> 3-Oxododecanoyl-[acp] + NADPH + H+ (R04964, EC 1.1.1.100). Catalysed by 3-oxoacyl-[acyl-carrier protein] reductase: fabG.
19. (3R)-3-Hydroxydodecanoyl-[acyl-carrier protein] <=> trans-Dodec-2-enoyl-[acp]. (3R)-3-Hydroxydodecanoyl-[acyl-carrier protein] <=> trans-Dodec-2-enoyl-[acp] + H2O (R04965, EC 4.2.1.59). Catalysed by 3-hydroxyacyl-[acyl-carrier-protein] dehydratase: fabZ.
20. trans-Dodec-2-enoyl-[acp] <=> Dodecanoyl-[acyl-carrier protein]. Dodecanoyl-[acyl-carrier protein] + NAD+ <=> trans-Dodec-2-enoyl-[acp] + NADH + H+ (R04724, EC 1.3.1.9). Catalysed by enoyl-[acyl-carrier protein] reductase I: Rh054_02835. Alternatively: Dodecanoyl-[acyl-carrier protein] + NADP+ <=> trans-Dodec-2-enoyl-[acp] + NADPH + H+ (R04725, EC 1.3.1.10). Catalysed by enoyl-[acyl-carrier protein] reductase I: Rh054_02835.
21. Dodecanoyl-[acyl-carrier protein] + Malonyl-[acyl-carrier protein] => 3-Oxotetradecanoyl-[acp]. Dodecanoyl-[acyl-carrier protein] + Malonyl-[acyl-carrier protein] <=> 3-Oxotetradecanoyl-[acp] + CO2 + Acyl-carrier protein (R04726, EC 2.3.1.179). Catalysed by 3-oxoacyl-[acyl-carrier-protein] synthase II: Rh054_06475.
22. 3-Oxotetradecanoyl-[acp] <=> (3R)-3-Hydroxytetradecanoyl-[acyl-carrier protein]. (3R)-3-Hydroxytetradecanoyl-[acyl-carrier protein] + NADP+ <=> 3-Oxotetradecanoyl-[acp] + NADPH + H+ (R04566, EC 1.1.1.100). Catalysed by 3-oxoacyl-[acyl-carrier protein] reductase: fabG.
23. (3R)-3-Hydroxytetradecanoyl-[acyl-carrier protein] <=> trans-Tetradec-2-enoyl-[acp]. (3R)-3-Hydroxytetradecanoyl-[acyl-carrier protein] <=> trans-Tetradec-2-enoyl-[acp] + H2O (R04568, EC 4.2.1.59). Catalysed by 3-hydroxyacyl-[acyl-carrier-protein] dehydratase: fabZ.
24. trans-Tetradec-2-enoyl-[acp] <=> Tetradecanoyl-[acp]. Tetradecanoyl-[acp] + NAD+ <=> trans-Tetradec-2-enoyl-[acp] + NADH + H+ (R04966, EC 1.3.1.9). Catalysed by enoyl-[acyl-carrier protein] reductase I: Rh054_02835. Alternatively: Tetradecanoyl-[acp] + NADP+ <=> trans-Tetradec-2-enoyl-[acp] + NADPH + H+ (R04967, EC 1.3.1.10). Catalysed by enoyl-[acyl-carrier protein] reductase I: Rh054_02835.
25. Tetradecanoyl-[acp] + Malonyl-[acyl-carrier protein] => 3-Oxohexadecanoyl-[acp]. Tetradecanoyl-[acp] + Malonyl-[acyl-carrier protein] <=> 3-Oxohexadecanoyl-[acp] + CO2 + Acyl-carrier protein (R04968, EC 2.3.1.179). Catalysed by 3-oxoacyl-[acyl-carrier-protein] synthase II: Rh054_06475.
26. 3-Oxohexadecanoyl-[acp] <=> (3R)-3-Hydroxypalmitoyl-[acyl-carrier protein]. (3R)-3-Hydroxypalmitoyl-[acyl-carrier protein] + NADP+ <=> 3-Oxohexadecanoyl-[acp] + NADPH + H+ (R04543, EC 1.1.1.100). Catalysed by 3-oxoacyl-[acyl-carrier protein] reductase: fabG.
27. (3R)-3-Hydroxypalmitoyl-[acyl-carrier protein] <=> trans-Hexadec-2-enoyl-[acp]. (3R)-3-Hydroxypalmitoyl-[acyl-carrier protein] <=> trans-Hexadec-2-enoyl-[acp] + H2O (R04544, EC 4.2.1.59). Catalysed by 3-hydroxyacyl-[acyl-carrier-protein] dehydratase: fabZ.
28. trans-Hexadec-2-enoyl-[acp] <=> Hexadecanoyl-[acp]. Hexadecanoyl-[acp] + NAD+ <=> trans-Hexadec-2-enoyl-[acp] + NADH + H+ (R04969, EC 1.3.1.9). Catalysed by enoyl-[acyl-carrier protein] reductase I: Rh054_02835. Alternatively: Hexadecanoyl-[acp] + NADP+ <=> trans-Hexadec-2-enoyl-[acp] + NADPH + H+ (R04970, EC 1.3.1.10). Catalysed by enoyl-[acyl-carrier protein] reductase I: Rh054_02835.

Reaction sequence 2 (genes listed for only part of it):
1. Acetyl-CoA <=> Malonyl-CoA. Reaction R00742.
2. Malonyl-CoA => Malonyl-[acyl-carrier protein]. Malonyl-CoA + Acyl-carrier protein <=> CoA + Malonyl-[acyl-carrier protein] (R01626, EC 2.3.1.39). Catalysed by [acyl-carrier-protein] S-malonyltransferase: Rh054_06165.
3. From the substrate of step 1: Acetyl-CoA => Acetyl-[acyl-carrier protein]. Reaction R01624.
4. Acetyl-[acyl-carrier protein] + Malonyl-[acyl-carrier protein] => Acetoacetyl-[acp]. Reaction R04355 (Rh054_06475), as in step 1 of reaction sequence 1.
  Alternative to steps 3-4: Acetyl-CoA + Malonyl-[acyl-carrier protein] => Acetoacetyl-[acp]. Acetyl-CoA + Malonyl-[acyl-carrier protein] <=> Acetoacetyl-[acp] + CoA + CO2 (R10707, EC 2.3.1.180). Catalysed by 3-oxoacyl-[acyl-carrier-protein] synthase III: Rh054_06540.

Further reactions:
  Acyl-[acyl-carrier protein] + Malonyl-[acyl-carrier protein] => 3-Oxoacyl-[acyl-carrier protein]. Acyl-[acyl-carrier protein] + Malonyl-[acyl-carrier protein] <=> 3-Oxoacyl-[acyl-carrier protein] + CO2 + Acyl-carrier protein (R02768, EC 2.3.1.179). Catalysed by 3-oxoacyl-[acyl-carrier-protein] synthase II: Rh054_06475.
  3-Oxoacyl-[acyl-carrier protein] <=> (3R)-3-Hydroxyacyl-[acyl-carrier protein]. (3R)-3-Hydroxyacyl-[acyl-carrier protein] + NADP+ <=> 3-Oxoacyl-[acyl-carrier protein] + NADPH + H+ (R02767, EC 1.1.1.100). Catalysed by 3-oxoacyl-[acyl-carrier protein] reductase: fabG.
  (3R)-3-Hydroxyacyl-[acyl-carrier protein] <=> trans-2,3-Dehydroacyl-[acyl-carrier protein]. (3R)-3-Hydroxyacyl-[acyl-carrier protein] <=> trans-2,3-Dehydroacyl-[acyl-carrier protein] + H2O (R10208, EC 4.2.1.59). Catalysed by 3-hydroxyacyl-[acyl-carrier-protein] dehydratase: fabZ.
  trans-2,3-Dehydroacyl-[acyl-carrier protein] <=> Acyl-[acyl-carrier protein]. Acyl-[acyl-carrier protein] + NAD+ <=> trans-2,3-Dehydroacyl-[acyl-carrier protein] + NADH + H+ (R01403, EC 1.3.1.9). Catalysed by enoyl-[acyl-carrier protein] reductase I: Rh054_02835.
  trans-2,3-Dehydroacyl-[acyl-carrier protein] <=> Acyl-[acyl-carrier protein]. Acyl-[acyl-carrier protein] + NADP+ <=> trans-2,3-Dehydroacyl-[acyl-carrier protein] + NADPH + H+ (R01404, EC 1.3.1.10). Catalysed by enoyl-[acyl-carrier protein] reductase I: Rh054_02835.
  Hexadecanoyl-[acp] + Malonyl-[acyl-carrier protein] => 3-Oxostearoyl-[acp]. Hexadecanoyl-[acp] + Malonyl-[acyl-carrier protein] <=> 3-Oxostearoyl-[acp] + Acyl-carrier protein + CO2 (R07762, EC 2.3.1.179). Catalysed by 3-oxoacyl-[acyl-carrier-protein] synthase II: Rh054_06475.
  3-Oxostearoyl-[acp] <=> (3R)-3-Hydroxyoctadecanoyl-[acyl-carrier protein]. 3-Oxostearoyl-[acp] + NADPH + H+ <=> (3R)-3-Hydroxyoctadecanoyl-[acyl-carrier protein] + NADP+ (R07763, EC 1.1.1.100). Catalysed by 3-oxoacyl-[acyl-carrier protein] reductase: fabG.
  (3R)-3-Hydroxyoctadecanoyl-[acyl-carrier protein] <=> (2E)-Octadecenoyl-[acp]. (3R)-3-Hydroxyoctadecanoyl-[acyl-carrier protein] <=> (2E)-Octadecenoyl-[acp] + H2O (R07764, EC 2.3.1.-, 4.2.1.-). Catalysed by 3-hydroxyacyl-[acyl-carrier-protein] dehydratase: fabZ.
  (2E)-Octadecenoyl-[acp] <=> Octadecanoyl-[acyl-carrier protein]. (2E)-Octadecenoyl-[acp] + NADH + H+ <=> Octadecanoyl-[acyl-carrier protein] + NAD+ (R07765, EC 1.3.1.9). Catalysed by enoyl-[acyl-carrier protein] reductase I: Rh054_02835.

This pathway is Fatty acid biosynthesis - Rickettsia conorii subsp. heilongjiangensis.
KEGG pathway rhe00061
Class: Metabolism > Lipid metabolism

Modules complete in this genome:
  Fatty acid biosynthesis, elongation (M00083)
